Pyrimidine metabolism in [Clostridium] sp. CAG:964 (metagenomic species pangenome msp_0839)
Subsystem of Gut microbiome atlas model msp_0839, a genome-scale metabolic model of [Clostridium] sp. CAG:964 (metagenomic species pangenome msp_0839). It holds 27 reactions.
The model file names no subsystems; reactions are grouped by the subsystem or pathway that their identifiers have in BiGG, VMH, KEGG or MetaCyc, so a group may be only a fragment of its pathway.

reaction | equation | compartment | EC | gene rule | PMID
rxn00362: Cytidine-5'-monophosphate phosphoribo(deoxyribo)hydrolase | H2O + CMP <-> ribose-5-phosphate + Cytosine | cytosol | 3.2.2.10 | - | -
rxn00363: Cytidine-5'-monophosphate phosphohydrolase | H2O + CMP -> Phosphate + H+ + Cytidine | cytosol | 3.1.3.5, 3.1.3.5 | - | -
rxn00364: ATP:CMP phosphotransferase | ATP + CMP <-> ADP + CDP | cytosol | 2.7.4.14 | - | -
rxn00414: Carbon-dioxide:L-glutamine amido-ligase (ADP-forming, | H2O + 2 ATP + L-Glutamine + H2CO3 -> 2 ADP + Phosphate + L-Glutamate + H+ + Carbamoylphosphate | cytosol | 6.3.5.5 | - | -
rxn01018: Carbamoyl-phosphate:L-aspartate carbamoyltransferase | L-Aspartate + Carbamoylphosphate -> Phosphate + 2 H+ + N-Carbamoyl-L-aspartate | cytosol | 2.1.3.2 | - | -
rxn01465: (S)-Dihydroorotate amidohydrolase | H2O + S-Dihydroorotate <-> H+ + N-Carbamoyl-L-aspartate | cytosol | 3.5.2.3 | - | -
rxn00714: P1,P4-Bis(5'-nucleosyl)-tetraphosphate nucleotidohydrolase | H2O + UppppU -> UTP + UMP | cytosol | 3.6.1.17 | - | -
rxn00410: UTP:ammonia ligase(ADP-forming) | ATP + NH3 + UTP <-> ADP + Phosphate + CTP + 2 H+ | cytosol | 6.3.4.2 | - | -
rxn00412: UTP:ammonia ligase(ADP-forming) | H2O + ATP + L-Glutamine + UTP -> ADP + Phosphate + L-Glutamate + CTP + 2 H+ | cytosol | 6.3.4.2 | - | -
rxn05236: Ribonucleotide reductase: UTP | UTP + trdrd -> H2O + dUTP + trdox | cytosol | 1.17.4.2 | - | -
rxn01519: dUTP nucleotidohydrolase | H2O + dUTP -> PPi + dUMP | cytosol | 3.6.1.19, 3.6.1.23 | - | -
rxn01517: ATP:dTMP phosphotransferase | ATP + dUMP <-> ADP + dUDP | cytosol | 2.7.4.4, 2.7.4.9 | - | -
rxn01521: 5'-nucleotidase (dUMP) | H2O + dUMP -> Phosphate + H+ + Deoxyuridine | cytosol | 3.1.3.5, 3.1.3.5 | - | -
rxn01518: ATP:deoxyuridine 5'-phosphotransferase | ATP + Deoxyuridine -> ADP + dUMP | cytosol | 2.7.1.21 | - | -
rxn01799: deoxyuridine:orthophosphate 2-deoxy-D-ribosyltransferase | Phosphate + H+ + Deoxyuridine <-> Uracil + deoxyribose-1-phosphate | cytosol | 2.4.2.1, 2.4.2.4, 2.4.2.23, 2.4.2.2 | - | -
rxn00711: UMP:pyrophosphate phosphoribosyltransferase | Uracil + PRPP -> PPi + UMP | cytosol | 2.4.2.9 | - | -
rxn00119: ATP:nucleoside-phosphate phosphotransferase | ATP + UMP <-> ADP + UDP | cytosol | 2.7.4.4, 2.7.4.14, 2.7.4.22, 2.7.4.- | - | -
rxn00708: Uridine 5'-monophosphate phosphohydrolase | H2O + UMP -> Phosphate + H+ + Uridine | cytosol | 3.1.3.5, 3.1.3.5 | - | -
rxn00710: Orotidine-5'-phosphate carboxy-lyase | H+ + Orotidylic acid <-> CO2 + UMP | cytosol | 4.1.1.23 | - | -
rxn01361: (S)-Dihydroorotate:(acceptor) oxidoreductase | NADH + H+ + Orotate -> NAD + S-Dihydroorotate | cytosol | 1.3.1.14, 1.3.99.11, 1.3.3.2 | - | -
rxn01362: Orotidine-5'-phosphate:pyrophosphate phosphoribosyltransferase | PRPP + Orotate -> PPi + Orotidylic acid | cytosol | 2.4.2.10 | - | -
rxn01513: ATP:dTMP phosphotransferase | ATP + dTMP <-> ADP + dTDP | cytosol | 2.7.4.12, 2.7.4.9 | - | -
rxn01626: 5,6-Dihydrouracil amidohydrolase | H2O + Hydrouracil -> H+ + 3-Ureidopropanoate | cytosol | 3.5.2.2 | - | -
rxn00654: N-Carbamoyl-beta-alanine amidohydrolase | H2O + 2 H+ + 3-Ureidopropanoate -> CO2 + NH3 + beta-Alanine | cytosol | 3.5.1.6 | - | -
rxn02190: 5,6-Dihydrothymine amidohydrolase | H2O + Dihydrothymine -> H+ + 3-Ureidoisobutyrate | cytosol | 3.5.2.2 | - | -
rxn03188: 3-Ureidoisobutyrate amidohydrolase | H2O + 2 H+ + 3-Ureidoisobutyrate -> CO2 + NH3 + 3-Aminoisobutanoate | cytosol | 3.5.1.6 | - | -
rxn05289: TRDR | NADP + trdrd -> NADPH + H+ + trdox | cytosol | 1.6.4.5, 1.8.1.9 | - | -